Fatty acid metabolism - Brevibacillus laterosporus
KEGG pathway blr01212
Organism: Brevibacillus laterosporus (Prokaryotes > Bacteria > Bacilli > Brevibacillus)
Genes are placed on KEGG's reference pathway by orthology. The organism may not use every step.
Class: Pathway map

## Fatty acid biosynthesis, elongation (module M00083, complete in this genome)
1) Acetyl-[acyl-carrier protein] + Malonyl-[acyl-carrier protein] => Acetoacetyl-[acp]. Acetyl-[acyl-carrier protein] + Malonyl-[acyl-carrier protein] <=> Acetoacetyl-[acp] + CO2 + Acyl-carrier protein (R04355, EC 2.3.1.179). Catalysed by 3-oxoacyl-[acyl-carrier-protein] synthase II: fabF_1 (BRLA_c000080), fabF_2 (BRLA_c005950), fabF_3 (BRLA_c033410).
2) Acetoacetyl-[acp] => (3R)-3-Hydroxybutanoyl-[acyl-carrier protein]. (3R)-3-Hydroxybutanoyl-[acyl-carrier protein] + NADP+ <=> Acetoacetyl-[acp] + NADPH + H+ (R04533, EC 1.1.1.100). Catalysed by 3-oxoacyl-[acyl-carrier protein] reductase: fabG_1 (BRLA_c005620), fabG_2 (BRLA_c026540), fabG_3 (BRLA_c032230), fabG_4 (BRLA_c033430).
3) (3R)-3-Hydroxybutanoyl-[acyl-carrier protein] => But-2-enoyl-[acyl-carrier protein]. (3R)-3-Hydroxybutanoyl-[acyl-carrier protein] <=> But-2-enoyl-[acyl-carrier protein] + H2O (R04428, EC 4.2.1.59). Catalysed by 3-hydroxyacyl-[acyl-carrier-protein] dehydratase: fabZ_1 (BRLA_c023410), fabZ_2 (BRLA_c044040).
4) But-2-enoyl-[acyl-carrier protein] => Butyryl-[acp]. Butyryl-[acp] + NAD+ <=> But-2-enoyl-[acyl-carrier protein] + NADH + H+ (R04429, EC 1.3.1.9). Catalysed by enoyl-[acyl-carrier protein] reductase I: fabI (BRLA_c037550). Alternatively: Butyryl-[acp] + NADP+ <=> But-2-enoyl-[acyl-carrier protein] + NADPH + H+ (R04430, EC 1.3.1.10, 1.3.1.104). Catalysed by enoyl-[acyl-carrier protein] reductase I: fabI; enoyl-[acyl-carrier protein] reductase III: fabL (BRLA_c007290).
5) Butyryl-[acp] + Malonyl-[acyl-carrier protein] => 3-Oxohexanoyl-[acp]. Butyryl-[acp] + Malonyl-[acyl-carrier protein] <=> 3-Oxohexanoyl-[acp] + CO2 + Acyl-carrier protein (R04952, EC 2.3.1.179). Catalysed by 3-oxoacyl-[acyl-carrier-protein] synthase II: fabF_1, fabF_2, fabF_3.
6) 3-Oxohexanoyl-[acp] => (3R)-3-Hydroxyhexanoyl-[acyl-carrier protein]. (3R)-3-Hydroxyhexanoyl-[acyl-carrier protein] + NADP+ <=> 3-Oxohexanoyl-[acp] + NADPH + H+ (R04953, EC 1.1.1.100). Catalysed by 3-oxoacyl-[acyl-carrier protein] reductase: fabG_1, fabG_2, fabG_3, fabG_4.
7) (3R)-3-Hydroxyhexanoyl-[acyl-carrier protein] => trans-Hex-2-enoyl-[acp]. (3R)-3-Hydroxyhexanoyl-[acyl-carrier protein] <=> trans-Hex-2-enoyl-[acp] + H2O (R04954, EC 4.2.1.59). Catalysed by 3-hydroxyacyl-[acyl-carrier-protein] dehydratase: fabZ_1, fabZ_2.
8) trans-Hex-2-enoyl-[acp] => Hexanoyl-[acp]. Hexanoyl-[acp] + NAD+ <=> trans-Hex-2-enoyl-[acp] + NADH + H+ (R04955, EC 1.3.1.9). Catalysed by enoyl-[acyl-carrier protein] reductase I: fabI. Alternatively: Hexanoyl-[acp] + NADP+ <=> trans-Hex-2-enoyl-[acp] + NADPH + H+ (R04956, EC 1.3.1.10, 1.3.1.104). Catalysed by enoyl-[acyl-carrier protein] reductase I: fabI; enoyl-[acyl-carrier protein] reductase III: fabL.
9) Hexanoyl-[acp] + Malonyl-[acyl-carrier protein] => 3-Oxooctanoyl-[acp]. Hexanoyl-[acp] + Malonyl-[acyl-carrier protein] <=> 3-Oxooctanoyl-[acp] + CO2 + Acyl-carrier protein (R04957, EC 2.3.1.179). Catalysed by 3-oxoacyl-[acyl-carrier-protein] synthase II: fabF_1, fabF_2, fabF_3.
10) 3-Oxooctanoyl-[acp] => (3R)-3-Hydroxyoctanoyl-[acyl-carrier protein]. (3R)-3-Hydroxyoctanoyl-[acyl-carrier protein] + NADP+ <=> 3-Oxooctanoyl-[acp] + NADPH + H+ (R04536, EC 1.1.1.100). Catalysed by 3-oxoacyl-[acyl-carrier protein] reductase: fabG_1, fabG_2, fabG_3, fabG_4.
11) (3R)-3-Hydroxyoctanoyl-[acyl-carrier protein] => trans-Oct-2-enoyl-[acp]. (3R)-3-Hydroxyoctanoyl-[acyl-carrier protein] <=> trans-Oct-2-enoyl-[acp] + H2O (R04537, EC 4.2.1.59). Catalysed by 3-hydroxyacyl-[acyl-carrier-protein] dehydratase: fabZ_1, fabZ_2.
12) trans-Oct-2-enoyl-[acp] => Octanoyl-[acp]. Octanoyl-[acp] + NAD+ <=> trans-Oct-2-enoyl-[acp] + NADH + H+ (R04958, EC 1.3.1.9). Catalysed by enoyl-[acyl-carrier protein] reductase I: fabI. Alternatively: Octanoyl-[acp] + NADP+ <=> trans-Oct-2-enoyl-[acp] + NADPH + H+ (R04959, EC 1.3.1.10, 1.3.1.104). Catalysed by enoyl-[acyl-carrier protein] reductase I: fabI; enoyl-[acyl-carrier protein] reductase III: fabL.
13) Octanoyl-[acp] + Malonyl-[acyl-carrier protein] => 3-Oxodecanoyl-[acp]. Octanoyl-[acp] + Malonyl-[acyl-carrier protein] <=> 3-Oxodecanoyl-[acp] + CO2 + Acyl-carrier protein (R04960, EC 2.3.1.179). Catalysed by 3-oxoacyl-[acyl-carrier-protein] synthase II: fabF_1, fabF_2, fabF_3.
14) 3-Oxodecanoyl-[acp] => (3R)-3-Hydroxydecanoyl-[acyl-carrier protein]. (3R)-3-Hydroxydecanoyl-[acyl-carrier protein] + NADP+ <=> 3-Oxodecanoyl-[acp] + NADPH (R04534, EC 1.1.1.100). Catalysed by 3-oxoacyl-[acyl-carrier protein] reductase: fabG_1, fabG_2, fabG_3, fabG_4.
15) (3R)-3-Hydroxydecanoyl-[acyl-carrier protein] => trans-Dec-2-enoyl-[acp]. (3R)-3-Hydroxydecanoyl-[acyl-carrier protein] <=> trans-Dec-2-enoyl-[acp] + H2O (R04535, EC 4.2.1.59). Catalysed by 3-hydroxyacyl-[acyl-carrier-protein] dehydratase: fabZ_1, fabZ_2.
16) trans-Dec-2-enoyl-[acp] => Decanoyl-[acp]. Decanoyl-[acp] + NAD+ <=> trans-Dec-2-enoyl-[acp] + NADH + H+ (R04961, EC 1.3.1.9). Catalysed by enoyl-[acyl-carrier protein] reductase I: fabI. Alternatively: Decanoyl-[acp] + NADP+ <=> trans-Dec-2-enoyl-[acp] + NADPH + H+ (R04962, EC 1.3.1.10, 1.3.1.104). Catalysed by enoyl-[acyl-carrier protein] reductase I: fabI; enoyl-[acyl-carrier protein] reductase III: fabL.
17) Decanoyl-[acp] + Malonyl-[acyl-carrier protein] => 3-Oxododecanoyl-[acp]. Decanoyl-[acp] + Malonyl-[acyl-carrier protein] <=> 3-Oxododecanoyl-[acp] + CO2 + Acyl-carrier protein (R04963, EC 2.3.1.179). Catalysed by 3-oxoacyl-[acyl-carrier-protein] synthase II: fabF_1, fabF_2, fabF_3.
18) 3-Oxododecanoyl-[acp] => (3R)-3-Hydroxydodecanoyl-[acyl-carrier protein]. (3R)-3-Hydroxydodecanoyl-[acyl-carrier protein] + NADP+ <=> 3-Oxododecanoyl-[acp] + NADPH + H+ (R04964, EC 1.1.1.100). Catalysed by 3-oxoacyl-[acyl-carrier protein] reductase: fabG_1, fabG_2, fabG_3, fabG_4.
19) (3R)-3-Hydroxydodecanoyl-[acyl-carrier protein] => trans-Dodec-2-enoyl-[acp]. (3R)-3-Hydroxydodecanoyl-[acyl-carrier protein] <=> trans-Dodec-2-enoyl-[acp] + H2O (R04965, EC 4.2.1.59). Catalysed by 3-hydroxyacyl-[acyl-carrier-protein] dehydratase: fabZ_1, fabZ_2.
20) trans-Dodec-2-enoyl-[acp] => Dodecanoyl-[acyl-carrier protein]. Dodecanoyl-[acyl-carrier protein] + NAD+ <=> trans-Dodec-2-enoyl-[acp] + NADH + H+ (R04724, EC 1.3.1.9). Catalysed by enoyl-[acyl-carrier protein] reductase I: fabI. Alternatively: Dodecanoyl-[acyl-carrier protein] + NADP+ <=> trans-Dodec-2-enoyl-[acp] + NADPH + H+ (R04725, EC 1.3.1.10, 1.3.1.104). Catalysed by enoyl-[acyl-carrier protein] reductase I: fabI; enoyl-[acyl-carrier protein] reductase III: fabL.
21) Dodecanoyl-[acyl-carrier protein] + Malonyl-[acyl-carrier protein] => 3-Oxotetradecanoyl-[acp]. Dodecanoyl-[acyl-carrier protein] + Malonyl-[acyl-carrier protein] <=> 3-Oxotetradecanoyl-[acp] + CO2 + Acyl-carrier protein (R04726, EC 2.3.1.179). Catalysed by 3-oxoacyl-[acyl-carrier-protein] synthase II: fabF_1, fabF_2, fabF_3.
22) 3-Oxotetradecanoyl-[acp] => (3R)-3-Hydroxytetradecanoyl-[acyl-carrier protein]. (3R)-3-Hydroxytetradecanoyl-[acyl-carrier protein] + NADP+ <=> 3-Oxotetradecanoyl-[acp] + NADPH + H+ (R04566, EC 1.1.1.100). Catalysed by 3-oxoacyl-[acyl-carrier protein] reductase: fabG_1, fabG_2, fabG_3, fabG_4.
23) (3R)-3-Hydroxytetradecanoyl-[acyl-carrier protein] => trans-Tetradec-2-enoyl-[acp]. (3R)-3-Hydroxytetradecanoyl-[acyl-carrier protein] <=> trans-Tetradec-2-enoyl-[acp] + H2O (R04568, EC 4.2.1.59). Catalysed by 3-hydroxyacyl-[acyl-carrier-protein] dehydratase: fabZ_1, fabZ_2.
24) trans-Tetradec-2-enoyl-[acp] => Tetradecanoyl-[acp]. Tetradecanoyl-[acp] + NAD+ <=> trans-Tetradec-2-enoyl-[acp] + NADH + H+ (R04966, EC 1.3.1.9). Catalysed by enoyl-[acyl-carrier protein] reductase I: fabI. Alternatively: Tetradecanoyl-[acp] + NADP+ <=> trans-Tetradec-2-enoyl-[acp] + NADPH + H+ (R04967, EC 1.3.1.10, 1.3.1.104). Catalysed by enoyl-[acyl-carrier protein] reductase I: fabI; enoyl-[acyl-carrier protein] reductase III: fabL.
25) Tetradecanoyl-[acp] + Malonyl-[acyl-carrier protein] => 3-Oxohexadecanoyl-[acp]. Tetradecanoyl-[acp] + Malonyl-[acyl-carrier protein] <=> 3-Oxohexadecanoyl-[acp] + CO2 + Acyl-carrier protein (R04968, EC 2.3.1.179). Catalysed by 3-oxoacyl-[acyl-carrier-protein] synthase II: fabF_1, fabF_2, fabF_3.
26) 3-Oxohexadecanoyl-[acp] => (3R)-3-Hydroxypalmitoyl-[acyl-carrier protein]. (3R)-3-Hydroxypalmitoyl-[acyl-carrier protein] + NADP+ <=> 3-Oxohexadecanoyl-[acp] + NADPH + H+ (R04543, EC 1.1.1.100). Catalysed by 3-oxoacyl-[acyl-carrier protein] reductase: fabG_1, fabG_2, fabG_3, fabG_4.
27) (3R)-3-Hydroxypalmitoyl-[acyl-carrier protein] => trans-Hexadec-2-enoyl-[acp]. (3R)-3-Hydroxypalmitoyl-[acyl-carrier protein] <=> trans-Hexadec-2-enoyl-[acp] + H2O (R04544, EC 4.2.1.59). Catalysed by 3-hydroxyacyl-[acyl-carrier-protein] dehydratase: fabZ_1, fabZ_2.
28) trans-Hexadec-2-enoyl-[acp] => Hexadecanoyl-[acp]. Hexadecanoyl-[acp] + NAD+ <=> trans-Hexadec-2-enoyl-[acp] + NADH + H+ (R04969, EC 1.3.1.9). Catalysed by enoyl-[acyl-carrier protein] reductase I: fabI. Alternatively: Hexadecanoyl-[acp] + NADP+ <=> trans-Hexadec-2-enoyl-[acp] + NADPH + H+ (R04970, EC 1.3.1.10, 1.3.1.104). Catalysed by enoyl-[acyl-carrier protein] reductase I: fabI; enoyl-[acyl-carrier protein] reductase III: fabL.

## Fatty acid biosynthesis, initiation (module M00082, complete in this genome)
1) Acetyl-CoA => Malonyl-CoA. ATP + Acetyl-CoA + HCO3- <=> ADP + Orthophosphate + Malonyl-CoA (R00742, EC 6.4.1.2). Catalysed by acetyl-CoA carboxylase, biotin carboxylase subunit: BRLA_c016770, accA1 (BRLA_c035110); acetyl-CoA carboxylase carboxyl transferase subunit alpha: BRLA_c009070; acetyl-CoA carboxylase carboxyl transferase subunit beta: BRLA_c009060; acetyl-CoA carboxylase biotin carboxyl carrier protein: accB (BRLA_c016760), yngHB (BRLA_c035100).
2) Malonyl-CoA => Malonyl-[acyl-carrier protein]. Malonyl-CoA + Acyl-carrier protein <=> CoA + Malonyl-[acyl-carrier protein] (R01626, EC 2.3.1.39). Catalysed by [acyl-carrier-protein] S-malonyltransferase: BRLA_c024100, BRLA_c026520, fabD (BRLA_c033440).
3) From the substrate of step 1: Acetyl-CoA => Acetyl-[acyl-carrier protein]. Reaction R01624. No gene is listed for this step.
4) Acetyl-[acyl-carrier protein] + Malonyl-[acyl-carrier protein] => Acetoacetyl-[acp]. Reaction R04355 (fabF_1, fabF_2, fabF_3), as in step 1 of module M00083.
  Alternative to steps 3-4: Acetyl-CoA + Malonyl-[acyl-carrier protein] => Acetoacetyl-[acp]. Acetyl-CoA + Malonyl-[acyl-carrier protein] <=> Acetoacetyl-[acp] + CoA + CO2 (R10707, EC 2.3.1.180). Catalysed by 3-oxoacyl-[acyl-carrier-protein] synthase III: BRLA_c026560, fabHA (BRLA_c033450), BRLA_c037790.

## beta-Oxidation (module M00087, partly present)
1) Palmitoyl-CoA => trans-Hexadec-2-enoyl-CoA. Reaction R01279. No gene is listed for this step.
2) trans-Hexadec-2-enoyl-CoA <=> (S)-3-Hydroxyhexadecanoyl-CoA. (S)-3-Hydroxyhexadecanoyl-CoA <=> trans-Hexadec-2-enoyl-CoA + H2O (R04738, EC 4.2.1.17). Catalysed by enoyl-CoA hydratase: BRLA_c011610.
3) (S)-3-Hydroxyhexadecanoyl-CoA <=> 3-Oxopalmitoyl-CoA. (S)-3-Hydroxyhexadecanoyl-CoA + NAD+ <=> 3-Oxopalmitoyl-CoA + NADH + H+ (R04737, EC 1.1.1.35). Catalysed by 3-hydroxyacyl-CoA dehydrogenase: BRLA_c042030.
4) 3-Oxopalmitoyl-CoA <=> Tetradecanoyl-CoA + Acetyl-CoA. Tetradecanoyl-CoA + Acetyl-CoA <=> CoA + 3-Oxopalmitoyl-CoA (R03991, EC 2.3.1.16). Catalysed by acetyl-CoA acyltransferase: BRLA_c042020.
5) Tetradecanoyl-CoA => trans-Tetradec-2-enoyl-CoA. Reaction R03990. No gene is listed for this step.
6) trans-Tetradec-2-enoyl-CoA <=> (S)-3-Hydroxytetradecanoyl-CoA. (S)-3-Hydroxytetradecanoyl-CoA <=> trans-Tetradec-2-enoyl-CoA + H2O (R04740, EC 4.2.1.17). Catalysed by enoyl-CoA hydratase: BRLA_c011610.
7) (S)-3-Hydroxytetradecanoyl-CoA <=> 3-Oxotetradecanoyl-CoA. (S)-3-Hydroxytetradecanoyl-CoA + NAD+ <=> 3-Oxotetradecanoyl-CoA + NADH (R04739, EC 1.1.1.35). Catalysed by 3-hydroxyacyl-CoA dehydrogenase: BRLA_c042030.
8) 3-Oxotetradecanoyl-CoA <=> Lauroyl-CoA + Acetyl-CoA. Lauroyl-CoA + Acetyl-CoA <=> CoA + 3-Oxotetradecanoyl-CoA (R03858, EC 2.3.1.16). Catalysed by acetyl-CoA acyltransferase: BRLA_c042020.
9) Lauroyl-CoA => 2-trans-Dodecenoyl-CoA. Reaction R03857. No gene is listed for this step.
10) 2-trans-Dodecenoyl-CoA <=> (S)-3-Hydroxydodecanoyl-CoA. (S)-3-Hydroxydodecanoyl-CoA <=> 2-trans-Dodecenoyl-CoA + H2O (R04170, EC 4.2.1.17). Catalysed by enoyl-CoA hydratase: BRLA_c011610.
11) (S)-3-Hydroxydodecanoyl-CoA <=> 3-Oxododecanoyl-CoA. (S)-3-Hydroxydodecanoyl-CoA + NAD+ <=> 3-Oxododecanoyl-CoA + NADH + H+ (R04741, EC 1.1.1.35). Catalysed by 3-hydroxyacyl-CoA dehydrogenase: BRLA_c042030.
12) 3-Oxododecanoyl-CoA <=> Decanoyl-CoA + Acetyl-CoA. Decanoyl-CoA + Acetyl-CoA <=> CoA + 3-Oxododecanoyl-CoA (R04742, EC 2.3.1.16). Catalysed by acetyl-CoA acyltransferase: BRLA_c042020.
13) Decanoyl-CoA => trans-Dec-2-enoyl-CoA. Reaction R04754. No gene is listed for this step.
14) trans-Dec-2-enoyl-CoA <=> (S)-Hydroxydecanoyl-CoA. (S)-Hydroxydecanoyl-CoA <=> trans-Dec-2-enoyl-CoA + H2O (R04744, EC 4.2.1.17). Catalysed by enoyl-CoA hydratase: BRLA_c011610.
15) (S)-Hydroxydecanoyl-CoA <=> 3-Oxodecanoyl-CoA. (S)-Hydroxydecanoyl-CoA + NAD+ <=> 3-Oxodecanoyl-CoA + NADH + H+ (R04743, EC 1.1.1.35). Catalysed by 3-hydroxyacyl-CoA dehydrogenase: BRLA_c042030.
16) 3-Oxodecanoyl-CoA <=> Octanoyl-CoA + Acetyl-CoA. Octanoyl-CoA + Acetyl-CoA <=> CoA + 3-Oxodecanoyl-CoA (R03778, EC 2.3.1.16). Catalysed by acetyl-CoA acyltransferase: BRLA_c042020.
17) Octanoyl-CoA => trans-Oct-2-enoyl-CoA. Reaction R03777. No gene is listed for this step.
18) trans-Oct-2-enoyl-CoA <=> (S)-3-Hydroxyoctanoyl-CoA. (S)-3-Hydroxyoctanoyl-CoA <=> trans-Oct-2-enoyl-CoA + H2O (R04746, EC 4.2.1.17). Catalysed by enoyl-CoA hydratase: BRLA_c011610.
19) (S)-3-Hydroxyoctanoyl-CoA <=> 3-Oxooctanoyl-CoA. (S)-3-Hydroxyoctanoyl-CoA + NAD+ <=> 3-Oxooctanoyl-CoA + NADH + H+ (R04745, EC 1.1.1.35). Catalysed by 3-hydroxyacyl-CoA dehydrogenase: BRLA_c042030.
20) 3-Oxooctanoyl-CoA <=> Hexanoyl-CoA + Acetyl-CoA. Hexanoyl-CoA + Acetyl-CoA <=> CoA + 3-Oxooctanoyl-CoA (R04747, EC 2.3.1.16). Catalysed by acetyl-CoA acyltransferase: BRLA_c042020.
21) Hexanoyl-CoA => trans-Hex-2-enoyl-CoA. Hexanoyl-CoA + FAD <=> trans-Hex-2-enoyl-CoA + FADH2 (R04751, EC 1.3.8.1). Catalysed by butyryl-CoA dehydrogenase: BRLA_c044700.
22) trans-Hex-2-enoyl-CoA <=> (S)-Hydroxyhexanoyl-CoA. Reaction R04749. No gene is listed for this step.
23) (S)-Hydroxyhexanoyl-CoA <=> 3-Oxohexanoyl-CoA. (S)-Hydroxyhexanoyl-CoA + NAD+ <=> 3-Oxohexanoyl-CoA + NADH + H+ (R04748, EC 1.1.1.35). Catalysed by 3-hydroxyacyl-CoA dehydrogenase: BRLA_c042030.
24) 3-Oxohexanoyl-CoA <=> Butanoyl-CoA + Acetyl-CoA. Acetyl-CoA + Butanoyl-CoA <=> CoA + 3-Oxohexanoyl-CoA (R01177, EC 2.3.1.16, 2.3.1.9). Catalysed by acetyl-CoA C-acetyltransferase: BRLA_c011570, BRLA_c044410, BRLA_c044730; acetyl-CoA acyltransferase: BRLA_c042020.
25) Butanoyl-CoA <=> Crotonoyl-CoA. Butanoyl-CoA + FAD <=> FADH2 + Crotonoyl-CoA (R01175, EC 1.3.8.1). Catalysed by butyryl-CoA dehydrogenase: BRLA_c044700.
26) Crotonoyl-CoA <=> (S)-3-Hydroxybutanoyl-CoA. (S)-3-Hydroxybutanoyl-CoA <=> Crotonoyl-CoA + H2O (R03026, EC 4.2.1.17). Catalysed by enoyl-CoA hydratase: BRLA_c011610.
27) (S)-3-Hydroxybutanoyl-CoA <=> Acetoacetyl-CoA. (S)-3-Hydroxybutanoyl-CoA + NAD+ <=> Acetoacetyl-CoA + NADH + H+ (R01975, EC 1.1.1.35). Catalysed by 3-hydroxyacyl-CoA dehydrogenase: BRLA_c042030.
28) Acetoacetyl-CoA <=> Acetyl-CoA. 2 Acetyl-CoA <=> CoA + Acetoacetyl-CoA (R00238, EC 2.3.1.16, 2.3.1.9). Catalysed by acetyl-CoA C-acetyltransferase: BRLA_c011570, BRLA_c044410, BRLA_c044730; acetyl-CoA acyltransferase: BRLA_c042020.

## Further reactions
  Hexadecanoic acid => Palmitoyl-CoA. ATP + Hexadecanoic acid + CoA <=> AMP + Palmitoyl-CoA + Diphosphate (R01280, EC 6.2.1.3). Catalysed by long-chain-fatty-acid---CoA ligase: BRLA_c006070, BRLA_c011590, BRLA_c020350.
  Hexadecanoyl-[acp] => 3-Oxostearoyl-[acp]. Hexadecanoyl-[acp] + Malonyl-[acyl-carrier protein] <=> 3-Oxostearoyl-[acp] + Acyl-carrier protein + CO2 (R07762, EC 2.3.1.179). Catalysed by 3-oxoacyl-[acyl-carrier-protein] synthase II: fabF_1, fabF_2, fabF_3.
  3-Oxostearoyl-[acp] => (3R)-3-Hydroxyoctadecanoyl-[acyl-carrier protein]. 3-Oxostearoyl-[acp] + NADPH + H+ <=> (3R)-3-Hydroxyoctadecanoyl-[acyl-carrier protein] + NADP+ (R07763, EC 1.1.1.100). Catalysed by 3-oxoacyl-[acyl-carrier protein] reductase: fabG_1, fabG_2, fabG_3, fabG_4.
  (3R)-3-Hydroxyoctadecanoyl-[acyl-carrier protein] => (2E)-Octadecenoyl-[acp]. (3R)-3-Hydroxyoctadecanoyl-[acyl-carrier protein] <=> (2E)-Octadecenoyl-[acp] + H2O (R07764, EC 2.3.1.-, 4.2.1.-). Catalysed by 3-hydroxyacyl-[acyl-carrier-protein] dehydratase: fabZ_1, fabZ_2.
  (2E)-Octadecenoyl-[acp] => Octadecanoyl-[acyl-carrier protein]. (2E)-Octadecenoyl-[acp] + NADH + H+ <=> Octadecanoyl-[acyl-carrier protein] + NAD+ (R07765, EC 1.3.1.9). Catalysed by enoyl-[acyl-carrier protein] reductase I: fabI.

## Modules complete in this genome
  beta-Oxidation, acyl-CoA synthesis (M00086)
  Fatty acid biosynthesis, initiation (M00082)
  Fatty acid biosynthesis, elongation (M00083)
